AGORA2 Salmonella enterica subsp enterica serovar Montevideo str 556152: Heme synthesis
Organism: Salmonella enterica subsp enterica serovar Montevideo str 556152
9 reactions and 11 genes.

1. Ferrochelatase, Cytosol (FCLTc)
   Fe2+ + Protoporphyrin → 2 proton + Protoheme  (cytosol)
   Genes: SEEM6152_RS24700

2. Heme O synthase (HEMEOS), EC 2.5.1.-
   Farnesyl diphosphate + Water + Protoheme → Heme O + Diphosphate  (cytosol)
   Genes: SEEM6152_RS40415

3. glutamate-1-semialdehyde aminotransferase (G1SAT), EC 5.4.3.8
   L-Glutamate 1-semialdehyde ⇌ 5-Amino-4-oxopentanoate  (cytosol)
   Genes: SEEM6152_RS33620

4. Porphobilinogen Synthase (PPBNGS), EC 4.2.1.24
   2 5-Amino-4-oxopentanoate → 2 Water + proton + Porphobilinogen  (cytosol)
   Genes: SEEM6152_RS42655

5. Hydroxymethylbilane Synthase (HMBS), EC 2.5.1.61, 4.3.1.8
   Water + 4 Porphobilinogen → Hydroxymethylbilane + 4 Ammonium  (cytosol)
   Genes: SEEM6152_RS40925

6. Uroporphyrinogen-Iii Synthase (UPP3S), EC 4.2.1.75
   Hydroxymethylbilane → Water + Uroporphyrinogen III  (cytosol)
   Genes: (SEEM6152_RS40930 or WP_000025502.1) or (WP_000107081.1 or SEEM6152_RS42665)

7. Uroporphyrinogen Decarboxylase (Uroporphyrinogen Iii) (UPPDC1), EC 4.1.1.37
   4 proton + Uroporphyrinogen III → 4 Carbon dioxide + Coproporphyrinogen III  (cytosol)
   Genes: SEEM6152_RS36875

8. Coproporphyrinogen Oxidase (O2 Required) (CPPPGO), EC 1.3.3.3
   Coproporphyrinogen III + 2 proton + O2 → 2 Carbon dioxide + 2 Water + Protoporphyrinogen IX  (cytosol)
   Genes: SEEM6152_RS30825

9. uroporphyrinogen decarboxylase (uroporphyrinogen I) (UPPDC2b), EC 4.1.1.37
   UroporphyrinogenI + 4 proton → 4 Carbon dioxide + Coproporphyrinogen I  (cytosol)
   Genes: SEEM6152_RS36875